Fatty acid elongation in Corynebacterium diphtheriae
Subsystem of 1717.498 (emmamglass/PATHGENN), a genome-scale metabolic model of Corynebacterium diphtheriae. It holds 14 reactions and 7 genes.
The model file names no subsystems; reactions are grouped by the subsystem or pathway that their identifiers have in BiGG, VMH, KEGG or MetaCyc, so a group may be only a fragment of its pathway.
Identifiers like clw:CLAC_11660 are KEGG genes, often of other species, which seem to stand in for this genome's matching genes.

- Butyryl-CoA + Acetyl-CoA ⇌ 3-Oxohexanoyl-CoA + CoA in the cytosol. Acetyl-Coa C-Acyltransferase, Putative / 3-Ketoacyl-Coa Thiolase, Putative (EC 2.3.1.16, 2.3.1.9), encoded by clw:CLAC_11660 or coa:DR71_926 or cdh:CDB402_1986.
- NADH + H+ + 3-Oxohexanoyl-CoA ⇌ NAD + (S)-Hydroxyhexanoyl-CoA in the cytosol. 3-Hydroxyacyl-Coa Dehydrogenase (C6:0) (EC 1.1.1.211, 1.1.1.35), encoded by cbw:RR42_s3042.
- (S)-Hydroxyhexanoyl-CoA ⇌ (2E)-Hexenoyl-CoA + H2O in the cytosol. Enoyl-Coa Hydratase (C6:0) (EC 4.2.1.-, 4.2.1.17, 4.2.1.74), encoded by cdp:CD241_0797 or cdz:CD31A_0823 or dex:HWD60_13890.
- 3-Oxopalmitoyl-CoA + NADH + H+ ⇌ NAD + (S)-3-Hydroxyhexadecanoyl-CoA in the cytosol. 3-Hydroxyacyl-Coa Dehydrogenase (C16:0) (EC 1.1.1.211, 1.1.1.35), encoded by cbw:RR42_s3042.
- (S)-3-Hydroxyhexadecanoyl-CoA ⇌ (2E)-Hexadecenoyl-CoA + H2O in the cytosol. Enoyl-Coa Hydratase (C16:0) (EC 4.2.1.17, 4.2.1.74), encoded by cdp:CD241_0797 or cdz:CD31A_0823 or dex:HWD60_13890.
- 3-Oxooctanoyl-CoA + NADH + H+ ⇌ NAD + (S)-Hydroxyoctanoyl-CoA in the cytosol. 3-Hydroxyacyl-Coa Dehydrogenase (C8:0) (EC 1.1.1.211, 1.1.1.35), encoded by cbw:RR42_s3042.
- (S)-Hydroxyoctanoyl-CoA ⇌ (2E)-Octenoyl-CoA + H2O in the cytosol. Enoyl-Coa Hydratase (C8:0) (EC 4.2.1.17, 4.2.1.74), encoded by cdp:CD241_0797 or cdz:CD31A_0823 or dex:HWD60_13890.
- 3-Oxodecanoyl-CoA + NADH + H+ ⇌ NAD + (S)-Hydroxydecanoyl-CoA in the cytosol. 3-Hydroxyacyl-Coa Dehydrogenase (C10:0) (EC 1.1.1.211, 1.1.1.35), encoded by cbw:RR42_s3042.
- (S)-Hydroxydecanoyl-CoA ⇌ (2E)-Decenoyl-CoA + H2O in the cytosol. Enoyl-Coa Hydratase (C10:0) (EC 4.2.1.17, 4.2.1.74), encoded by cdp:CD241_0797 or cdz:CD31A_0823 or dex:HWD60_13890.
- 3-Oxododecanoyl-CoA + NADH + H+ ⇌ NAD + (S)-3-Hydroxydodecanoyl-CoA in the cytosol. 3-Hydroxyacyl-Coa Dehydrogenase (C12:0) (EC 1.1.1.211, 1.1.1.35), encoded by cbw:RR42_s3042.
- (S)-3-Hydroxydodecanoyl-CoA ⇌ (2E)-Dodecenoyl-CoA + H2O in the cytosol. Enoyl-Coa Hydratase (C12:0) (EC 4.2.1.17, 4.2.1.74), encoded by cdp:CD241_0797 or cdz:CD31A_0823 or dex:HWD60_13890.
- 3-Oxotetradecanoyl-CoA + NADH + H+ ⇌ NAD + (S)-3-Hydroxytetradecanoyl-CoA in the cytosol. 3-Hydroxyacyl-Coa Dehydrogenase (C14:0) (EC 1.1.1.211, 1.1.1.35), encoded by cbw:RR42_s3042.
- (S)-3-Hydroxytetradecanoyl-CoA ⇌ (2E)-Tetradecenoyl-CoA + H2O in the cytosol. Enoyl-Coa Hydratase (C14:0) (EC 4.2.1.17, 4.2.1.74), encoded by cdp:CD241_0797 or cdz:CD31A_0823 or dex:HWD60_13890.
- (S)-3-Hydroxyacyl-CoA ⇌ trans-2-Enoyl-CoA + H2O in the cytosol. (3S)-3-Hydroxyacyl-CoA hydro-lyase (EC 4.2.1.-, 4.2.1.134, 4.2.1.17), encoded by dex:HWD60_13890.